One subsystem of filtered-Reactions.tbl (DriesClose/Validation-PaRMMoSaHN), a genome-scale metabolic model of an organism or community that the file does not name: 8 reactions and 4 genes.

1. Glycolate:NAD+ oxidoreductase, EC 1.1.1.29
   NAD + Glycolate -> H+ + Glyoxalate + NADH  (cytosol)
   Genes: BCPNCO_08010

2. D-Glycerate:NAD+ 2-oxidoreductase, EC 1.1.1.29
   NAD + Glycerate <-> H+ + NADH + Hydroxypyruvate  (cytosol)
   Genes: BCPNCO_08010

3. ATP:(R)-glycerate 3-phosphotransferase, EC 2.7.1.31
   ATP + Glycerate -> H+ + ADP + 3-Phosphoglycerate  (cytosol)
   Genes: BCPNCO_14495

4. ATP:(R)-glycerate 2-phosphotransferase, EC 2.7.1.31
   ATP + Glycerate -> H+ + ADP + 2-Phospho-D-glycerate  (cytosol)
   Genes: BCPNCO_14495

5. Glycolate oxidase, EC 1.1.99.14
   Glycolate + Ubiquinone-8 -> Glyoxalate + Ubiquinol-8  (cytosol)
   Genes: BCPNCO_12970

6. Glycolate:(FAD) 2-oxidoreductase, EC 1.1.99.14
   H+ + FAD + Glycolate -> Glyoxalate + FADH2  (cytosol)
   Genes: BCPNCO_12970

7. 5,10-Methylenetetrahydrofolate:glycine hydroxymethyltransferase, EC 2.1.2.1
   H2O + Glycine + 5-10-Methylenetetrahydrofolate <-> L-Serine + Tetrahydrofolate  (cytosol)
   Genes: BCPNCO_11595

8. 5,10-methylenetetrahydromethanopterin:glycine hydroxymethyltransferase, EC 2.1.2.1
   L-Serine + H4MPT -> H2O + Glycine + 5,10-Methylenetetrahydromethanopterin  (cytosol)
   Genes: BCPNCO_11595

Genes: BCPNCO_08010, BCPNCO_11595, BCPNCO_14495, BCPNCO_12970

Subsystem: photorespiration III